One subsystem of KBase model GCF_000225445.1, a genome-scale metabolic model of Buchnera aphidicola str. Ak (Acyrthosiphon kondoi): 3 reactions and 3 genes.
The model file names no subsystems; reactions are grouped by the subsystem or pathway that their identifiers have in BiGG, VMH, KEGG or MetaCyc, so a group may be only a fragment of its pathway.

1. AMP,sulfite:thioredoxin-disulfide oxidoreductase(adenosine-5'-phosphosulfate-forming), EC 1.8.4.10
   APS + trdrd → AMP + H+ + Sulfite + trdox  (cytosol)
   Genes: BAKON_RS02170

2. hydrogen-sulfide:NADP+ oxidoreductase, EC 1.8.1.2, 1.8.2.2
   3 H2O + 3 NADP + H2S ⇌ 3 NADPH + 3 H+ + Sulfite  (cytosol)
   Genes: BAKON_RS02180 and BAKON_RS02175

3. adenosine 3',5'-bisphosphate,sulfite:oxidized-thioredoxin oxidoreductase (3'-phosphoadenosine-5'-phosphosulfate -forming), EC 1.8.4.8
   3-phosphoadenylylsulfate + trdrd → Adenosine 3-5-bisphosphate + H+ + Sulfite + trdox  (cytosol)
   Genes: BAKON_RS02170

Genes: BAKON_RS02170, BAKON_RS02180, BAKON_RS02175

Subsystem: Sulfur metabolism